1912855.5 (emmamglass/ProbioticsAndWomensHealth): fatty acid beta-oxidation II (peroxisome)
Organism: Faecalimonas umbilicata
3 reactions and 1 gene.
The model file names no subsystems; reactions are grouped by the subsystem or pathway that their identifiers have in BiGG, VMH, KEGG or MetaCyc, so a group may be only a fragment of its pathway.
Identifiers like boz:DBV39_08730 are KEGG genes, often of other species, which seem to stand in for this genome's matching genes.

1. Acyl-Coa Oxidase, EC 1.3.3.6
   Myristoyl-CoA + O2 => (2E)-Tetradecenoyl-CoA + H2O2  (cytosol)
   Genes: boz:DBV39_08730

2. Acyl-Coa Oxidase, EC 1.3.3.6
   O2 + Palmitoyl-CoA => (2E)-Hexadecenoyl-CoA + H2O2  (cytosol)
   Genes: boz:DBV39_08730

3. Acyl-Coa Oxidase, EC 1.3.3.6
   Hexanoyl-CoA + O2 => (2E)-Hexenoyl-CoA + H2O2  (cytosol)
   Genes: boz:DBV39_08730